Non-homologous end-joining - Rhizobium etli CIAT 652
KEGG pathway rec03450
Organism: Rhizobium etli CIAT 652 (Prokaryotes > Bacteria > Alphaproteobacteria > Rhizobium)
Derived from the reference map by orthology, which does not show that the pathway is active here.
Class: Genetic Information Processing > Replication and repair

Genes:
RHECIAT_PA0000194: putative ATP-dependent DNA helicase protein [K10979]
RHECIAT_CH0000693: putative DNA helicase protein [K10979]
RHECIAT_CH0000691: putative DNA helicase protein [K10979]
RHECIAT_CH0003324: hypothetical conserved protein [K10979]
RHECIAT_PA0000195: putative ATP-dependent DNA helicase protein [K10979]
RHECIAT_CH0003323: hypothetical conserved protein [K10979]
RHECIAT_CH0001158: probable ATP-dependent DNA ligase protein [K01971; EC 6.5.1.1]
RHECIAT_PA0000196: putative ATP-dependent DNA ligase protein [K01971; EC 6.5.1.1]
RHECIAT_CH0000692: probable ATP-dependent DNA ligase protein [K01971; EC 6.5.1.1]
RHECIAT_PA0000197: putative ATP-dependent DNA ligase protein [K01971; EC 6.5.1.1]
RHECIAT_PA0000163: putative DNA ligase protein [K01971; EC 6.5.1.1]
